Reactions with no subsystem in Saccharomyces cerevisiae S288C (part 15 of 132)
Subsystem of modelSCE_PH20 (edkerk/pcSecYeastSpecies), a genome-scale metabolic model of Saccharomyces cerevisiae S288C. It holds 21264 reactions and 874 genes.

reaction | equation | compartment | EC | gene rule | PMID
YFL025C_GPIRVI_sec_Ted1p_complex: YFL025C_GPI_removes a PEtN on the second mannose_Ted1p | H2O + YFL025C_GPI_G5 -> O-phosphoethanolamine + YFL025C_GPI_G6 | endoplasmic reticulum | - | - | -
YHR188C_GPIRV_sec_Cwh43p_Gpi7p_Mcd4p_complex: YHR188C_DSB_GPI_the lipid moiety is further changed to ceramide consisting of PHS with a hydroxy-C26 fatty acid_Cwh43p_Gpi7p_Mcd4p_complex | ceramide-3 (C26) + YHR188C_DSB_GPI_G4 -> diglyceride (1-26:0, 2-16:0) + YHR188C_DSB_GPI_G5 | endoplasmic reticulum | - | - | -
YHR188C_GPIRVI_sec_Ted1p_complex: YHR188C_DSB_GPI_removes a PEtN on the second mannose_Ted1p | H2O + YHR188C_DSB_GPI_G5 -> O-phosphoethanolamine + YHR188C_DSB_GPI_G6 | endoplasmic reticulum | - | - | -
YLR088W_GPIRV_sec_Cwh43p_Gpi7p_Mcd4p_complex: YLR088W_GPI_the lipid moiety is further changed to ceramide consisting of PHS with a hydroxy-C26 fatty acid_Cwh43p_Gpi7p_Mcd4p_complex | ceramide-3 (C26) + YLR088W_GPI_G4 -> diglyceride (1-26:0, 2-16:0) + YLR088W_GPI_G5 | endoplasmic reticulum | - | - | -
YLR088W_GPIRVI_sec_Ted1p_complex: YLR088W_GPI_removes a PEtN on the second mannose_Ted1p | H2O + YLR088W_GPI_G5 -> O-phosphoethanolamine + YLR088W_GPI_G6 | endoplasmic reticulum | - | - | -
YLR459W_GPIRV_sec_Cwh43p_Gpi7p_Mcd4p_complex: YLR459W_GPI_the lipid moiety is further changed to ceramide consisting of PHS with a hydroxy-C26 fatty acid_Cwh43p_Gpi7p_Mcd4p_complex | ceramide-3 (C26) + YLR459W_GPI_G4 -> diglyceride (1-26:0, 2-16:0) + YLR459W_GPI_G5 | endoplasmic reticulum | - | - | -
YLR459W_GPIRVI_sec_Ted1p_complex: YLR459W_GPI_removes a PEtN on the second mannose_Ted1p | H2O + YLR459W_GPI_G5 -> O-phosphoethanolamine + YLR459W_GPI_G6 | endoplasmic reticulum | - | - | -
dummyER_GPIRV_sec_Cwh43p_Gpi7p_Mcd4p_complex: dummyER_DSB_GPI_the lipid moiety is further changed to ceramide consisting of PHS with a hydroxy-C26 fatty acid_Cwh43p_Gpi7p_Mcd4p_complex | 0.0197254 ceramide-3 (C26) + dummyER_DSB_GPI_G4 -> 0.0197254 diglyceride (1-26:0, 2-16:0) + dummyER_DSB_GPI_G5 | endoplasmic reticulum | - | - | -
dummyER_GPIRVI_sec_Ted1p_complex: dummyER_DSB_GPI_removes a PEtN on the second mannose_Ted1p | 0.0197254 H2O + dummyER_DSB_GPI_G5 -> 0.0197254 O-phosphoethanolamine + dummyER_DSB_GPI_G6 | endoplasmic reticulum | - | - | -
r_0597: IPS phospholipase C | H2O + mannosylinositol phosphorylceramide A (C26) -> ceramide-1 (C26) + mannose-1D-myo-inositol 1-phosphate | endoplasmic reticulum | - | ISC1 | -
r_0598: IPS phospholipase C | H2O + mannosylinositol phosphorylceramide B' (C24) -> ceramide-2' (C24) + mannose-1D-myo-inositol 1-phosphate | endoplasmic reticulum | - | ISC1 | -
r_0599: IPS phospholipase C | H2O + mannosylinositol phosphorylceramide B' (C26) -> ceramide-2' (C26) + mannose-1D-myo-inositol 1-phosphate | endoplasmic reticulum | - | ISC1 | -
r_0600: IPS phospholipase C | H2O + mannosylinositol phosphorylceramide B (C24) -> ceramide-2 (C24) + mannose-1D-myo-inositol 1-phosphate | endoplasmic reticulum | - | ISC1 | -
r_0601: IPS phospholipase C | H2O + mannosylinositol phosphorylceramide B (C26) -> ceramide-2 (C26) + mannose-1D-myo-inositol 1-phosphate | endoplasmic reticulum | - | ISC1 | -
r_0602: IPS phospholipase C | H2O + mannosylinositol phosphorylceramide C (C24) -> ceramide-3 (C24) + mannose-1D-myo-inositol 1-phosphate | endoplasmic reticulum | - | ISC1 | -
r_0603: IPS phospholipase C | H2O + mannosylinositol phosphorylceramide C (C26) -> ceramide-3 (C26) + mannose-1D-myo-inositol 1-phosphate | endoplasmic reticulum | - | ISC1 | -
r_0604: IPS phospholipase C | H2O + mannosylinositol phosphorylceramide D (C24) -> ceramide-4 (C24) + mannose-1D-myo-inositol 1-phosphate | endoplasmic reticulum | - | ISC1 | -
r_0605: IPS phospholipase C | H2O + mannosylinositol phosphorylceramide D (C26) -> ceramide-4 (C26) + mannose-1D-myo-inositol 1-phosphate | endoplasmic reticulum | - | ISC1 | -
r_0606: IPS phospholipase C | H2O + inositol phosphomannosylinositol phosphoceramide A (C24) -> ceramide-1 (C24) + mannose-(1D-myo-inositol 1-phosphate)2 | endoplasmic reticulum | - | ISC1 | -
r_0607: IPS phospholipase C | H2O + inositol phosphomannosylinositol phosphoceramide A (C26) -> ceramide-1 (C26) + mannose-(1D-myo-inositol 1-phosphate)2 | endoplasmic reticulum | - | ISC1 | -
r_0608: IPS phospholipase C | H2O + inositol phosphomannosylinositol phosphoceramide B' (C24) -> ceramide-2' (C24) + mannose-(1D-myo-inositol 1-phosphate)2 | endoplasmic reticulum | - | ISC1 | -
r_0609: IPS phospholipase C | H2O + inositol phosphomannosylinositol phosphoceramide B' (C26) -> ceramide-2' (C26) + mannose-(1D-myo-inositol 1-phosphate)2 | endoplasmic reticulum | - | ISC1 | -
r_0610: IPS phospholipase C | H2O + inositol phosphomannosylinositol phosphoceramide B (C24) -> ceramide-2 (C24) + mannose-(1D-myo-inositol 1-phosphate)2 | endoplasmic reticulum | - | ISC1 | -
r_0611: IPS phospholipase C | H2O + inositol phosphomannosylinositol phosphoceramide B (C26) -> ceramide-2 (C26) + mannose-(1D-myo-inositol 1-phosphate)2 | endoplasmic reticulum | - | ISC1 | -
r_0612: IPS phospholipase C | H2O + inositol phosphomannosylinositol phosphoceramide C (C24) -> ceramide-3 (C24) + mannose-(1D-myo-inositol 1-phosphate)2 | endoplasmic reticulum | - | ISC1 | -
r_0613: IPS phospholipase C | H2O + inositol phosphomannosylinositol phosphoceramide C (C26) -> ceramide-3 (C26) + mannose-(1D-myo-inositol 1-phosphate)2 | endoplasmic reticulum | - | ISC1 | -
r_0614: IPS phospholipase C | H2O + inositol phosphomannosylinositol phosphoceramide D (C24) -> ceramide-4 (C24) + mannose-(1D-myo-inositol 1-phosphate)2 | endoplasmic reticulum | - | ISC1 | -
r_0615: IPS phospholipase C | H2O + inositol phosphomannosylinositol phosphoceramide D (C26) -> ceramide-4 (C26) + mannose-(1D-myo-inositol 1-phosphate)2 | endoplasmic reticulum | - | ISC1 | -
r_0616: IPS phospholipase C | H2O + inositol-P-ceramide A (C24) -> 1D-myo-inositol 3-phosphate + ceramide-1 (C24) | mitochondrion | - | ISC1 | -
r_0617: IPS phospholipase C | H2O + inositol-P-ceramide A (C26) -> 1D-myo-inositol 3-phosphate + ceramide-1 (C26) | mitochondrion | - | ISC1 | -
r_0618: IPS phospholipase C | H2O + inositol-P-ceramide B' (C24) -> 1D-myo-inositol 3-phosphate + ceramide-2' (C24) | mitochondrion | - | ISC1 | -
r_0619: IPS phospholipase C | H2O + inositol-P-ceramide B' (C26) -> 1D-myo-inositol 3-phosphate + ceramide-2' (C26) | mitochondrion | - | ISC1 | -
r_0620: IPS phospholipase C | H2O + inositol-P-ceramide B (C24) -> 1D-myo-inositol 3-phosphate + ceramide-2 (C24) | mitochondrion | - | ISC1 | -
r_0621: IPS phospholipase C | H2O + inositol-P-ceramide B (C26) -> 1D-myo-inositol 3-phosphate + ceramide-2 (C26) | mitochondrion | - | ISC1 | -
r_0622: IPS phospholipase C | H2O + inositol-P-ceramide C (C24) -> 1D-myo-inositol 3-phosphate + ceramide-3 (C24) | mitochondrion | - | ISC1 | -
r_0623: IPS phospholipase C | H2O + inositol-P-ceramide C (C26) -> 1D-myo-inositol 3-phosphate + ceramide-3 (C26) | mitochondrion | - | ISC1 | -
r_0624: IPS phospholipase C | H2O + inositol-P-ceramide D (C24) -> 1D-myo-inositol 3-phosphate + ceramide-4 (C24) | mitochondrion | - | ISC1 | -
r_0625: IPS phospholipase C | H2O + inositol-P-ceramide D (C26) -> 1D-myo-inositol 3-phosphate + ceramide-4 (C26) | mitochondrion | - | ISC1 | -
r_0626: IPS phospholipase C | H2O + mannosylinositol phosphorylceramide A (C24) -> ceramide-1 (C24) + mannose-1D-myo-inositol 1-phosphate | mitochondrion | - | ISC1 | -
r_0627: IPS phospholipase C | H2O + mannosylinositol phosphorylceramide A (C26) -> ceramide-1 (C26) + mannose-1D-myo-inositol 1-phosphate | mitochondrion | - | ISC1 | -
r_0628: IPS phospholipase C | H2O + mannosylinositol phosphorylceramide B' (C24) -> ceramide-2' (C24) + mannose-1D-myo-inositol 1-phosphate | mitochondrion | - | ISC1 | -
r_0629: IPS phospholipase C | H2O + mannosylinositol phosphorylceramide B' (C26) -> ceramide-2' (C26) + mannose-1D-myo-inositol 1-phosphate | mitochondrion | - | ISC1 | -
r_0630: IPS phospholipase C | H2O + mannosylinositol phosphorylceramide B (C24) -> ceramide-2 (C24) + mannose-1D-myo-inositol 1-phosphate | mitochondrion | - | ISC1 | -
r_0631: IPS phospholipase C | H2O + mannosylinositol phosphorylceramide B (C26) -> ceramide-2 (C26) + mannose-1D-myo-inositol 1-phosphate | mitochondrion | - | ISC1 | -
r_0632: IPS phospholipase C | H2O + mannosylinositol phosphorylceramide C (C24) -> ceramide-3 (C24) + mannose-1D-myo-inositol 1-phosphate | mitochondrion | - | ISC1 | -
r_0633: IPS phospholipase C | H2O + mannosylinositol phosphorylceramide C (C26) -> ceramide-3 (C26) + mannose-1D-myo-inositol 1-phosphate | mitochondrion | - | ISC1 | -
r_0634: IPS phospholipase C | H2O + mannosylinositol phosphorylceramide D (C24) -> ceramide-4 (C24) + mannose-1D-myo-inositol 1-phosphate | mitochondrion | - | ISC1 | -
r_0635: IPS phospholipase C | H2O + mannosylinositol phosphorylceramide D (C26) -> ceramide-4 (C26) + mannose-1D-myo-inositol 1-phosphate | mitochondrion | - | ISC1 | -
r_0636: IPS phospholipase C | H2O + inositol phosphomannosylinositol phosphoceramide A (C24) -> ceramide-1 (C24) + mannose-(1D-myo-inositol 1-phosphate)2 | mitochondrion | - | ISC1 | -
r_0637: IPS phospholipase C | H2O + inositol phosphomannosylinositol phosphoceramide A (C26) -> ceramide-1 (C26) + mannose-(1D-myo-inositol 1-phosphate)2 | mitochondrion | - | ISC1 | -
r_0638: IPS phospholipase C | H2O + inositol phosphomannosylinositol phosphoceramide B' (C24) -> ceramide-2' (C24) + mannose-(1D-myo-inositol 1-phosphate)2 | mitochondrion | - | ISC1 | -
r_0639: IPS phospholipase C | H2O + inositol phosphomannosylinositol phosphoceramide B' (C26) -> ceramide-2' (C26) + mannose-(1D-myo-inositol 1-phosphate)2 | mitochondrion | - | ISC1 | -
r_0640: IPS phospholipase C | H2O + inositol phosphomannosylinositol phosphoceramide B (C24) -> ceramide-2 (C24) + mannose-(1D-myo-inositol 1-phosphate)2 | mitochondrion | - | ISC1 | -
r_0641: IPS phospholipase C | H2O + inositol phosphomannosylinositol phosphoceramide B (C26) -> ceramide-2 (C26) + mannose-(1D-myo-inositol 1-phosphate)2 | mitochondrion | - | ISC1 | -
r_0642: IPS phospholipase C | H2O + inositol phosphomannosylinositol phosphoceramide C (C24) -> ceramide-3 (C24) + mannose-(1D-myo-inositol 1-phosphate)2 | mitochondrion | - | ISC1 | -
r_0643: IPS phospholipase C | H2O + inositol phosphomannosylinositol phosphoceramide C (C26) -> ceramide-3 (C26) + mannose-(1D-myo-inositol 1-phosphate)2 | mitochondrion | - | ISC1 | -
r_0644: IPS phospholipase C | H2O + inositol phosphomannosylinositol phosphoceramide D (C24) -> ceramide-4 (C24) + mannose-(1D-myo-inositol 1-phosphate)2 | mitochondrion | - | ISC1 | -
r_0645: IPS phospholipase C | H2O + inositol phosphomannosylinositol phosphoceramide D (C26) -> ceramide-4 (C26) + mannose-(1D-myo-inositol 1-phosphate)2 | mitochondrion | - | ISC1 | -
r_0646: IPS phospholipase C | H2O + inositol-P-ceramide A (C24) -> ceramide-1 (C24) + 1D-myo-inositol 1-phosphate | endoplasmic reticulum | - | ISC1 | -
r_0647: IPS phospholipase C | H2O + inositol-P-ceramide A (C26) -> ceramide-1 (C26) + 1D-myo-inositol 1-phosphate | endoplasmic reticulum | - | ISC1 | -
r_0648: IPS phospholipase C | H2O + inositol-P-ceramide B' (C24) -> ceramide-2' (C24) + 1D-myo-inositol 1-phosphate | endoplasmic reticulum | - | ISC1 | -
r_0649: IPS phospholipase C | H2O + inositol-P-ceramide B' (C26) -> ceramide-2' (C26) + 1D-myo-inositol 1-phosphate | endoplasmic reticulum | - | ISC1 | -
r_0650: IPS phospholipase C | H2O + inositol-P-ceramide B (C24) -> ceramide-2 (C24) + 1D-myo-inositol 1-phosphate | endoplasmic reticulum | - | ISC1 | -
r_0651: IPS phospholipase C | H2O + inositol-P-ceramide B (C26) -> ceramide-2 (C26) + 1D-myo-inositol 1-phosphate | endoplasmic reticulum | - | ISC1 | -
r_0652: IPS phospholipase C | H2O + inositol-P-ceramide C (C24) -> ceramide-3 (C24) + 1D-myo-inositol 1-phosphate | endoplasmic reticulum | - | ISC1 | -
r_0653: IPS phospholipase C | H2O + inositol-P-ceramide C (C26) -> ceramide-3 (C26) + 1D-myo-inositol 1-phosphate | endoplasmic reticulum | - | ISC1 | -
r_0654: IPS phospholipase C | H2O + inositol-P-ceramide D (C24) -> ceramide-4 (C24) + 1D-myo-inositol 1-phosphate | endoplasmic reticulum | - | ISC1 | -
r_0655: IPS phospholipase C | H2O + inositol-P-ceramide D (C26) -> ceramide-4 (C26) + 1D-myo-inositol 1-phosphate | endoplasmic reticulum | - | ISC1 | -
r_0680_1: L-asparaginase | H2O + L-asparagine -> ammonium + L-aspartate | extracellular | - | ASP3-1 | -
r_0680_2: L-asparaginase | H2O + L-asparagine -> ammonium + L-aspartate | extracellular | - | ASP3-2 | -
r_0680_3: L-asparaginase | H2O + L-asparagine -> ammonium + L-aspartate | extracellular | - | ASP3-3 | -
r_0680_4: L-asparaginase | H2O + L-asparagine -> ammonium + L-aspartate | extracellular | - | ASP3-4 | -
r_0687: L-hydroxyproline reductase (NADP) | 2 H+ + NADPH + 1-pyrroline-3-hydroxy-5-carboxylic acid -> NADP(+) + L-proline | cytoplasm | - | PRO3 | -
r_0691: L-sorbitol dehydrogenase (L-sorbose-producing) | NAD + L-glucitol -> H+ + NADH + L-sorbose | cytoplasm | - | SOR1 | -
r_4221_rvs: D-Iditol:NAD+ 2-oxidoreductase | H+ + NADH + L-sorbose -> NAD + L-iditol | cytoplasm | - | SOR2 | -
r_4221_fwd: D-Iditol:NAD+ 2-oxidoreductase | NAD + L-iditol -> H+ + NADH + L-sorbose | cytoplasm | - | SOR2 | -
r_0693: L-threonine deaminase | L-threonine -> 2-oxobutanoate + ammonium | mitochondrion | - | ILV1 | -
r_0698: lanosterol synthase | (S)-2,3-epoxysqualene -> lanosterol | cytoplasm | - | ERG7 | -
r_0317: cytochrome P450 lanosterol 14-alpha-demethylase (NADP) | 2 H+ + 3 NADPH + 3 oxygen + lanosterol -> formate + 4 H2O + 3 NADP(+) + 4,4-dimethyl-5alpha-cholesta-8,14,24-trien-3beta-ol | cytoplasm | - | ERG11 and NCP1 | -
r_0231: C-14 sterol reductase | H+ + NADPH + 4,4-dimethyl-5alpha-cholesta-8,14,24-trien-3beta-ol -> NADP(+) + 14-demethyllanosterol | cytoplasm | - | ERG24 | -
r_0241: C-4 sterol methyl oxidase (4,4-dimethylzymosterol) | 3 H+ + 3 NADPH + 3 oxygen + 14-demethyllanosterol -> 4 H2O + 3 NADP(+) + 4beta-methylzymosterol-4alpha-carboxylic acid | cytoplasm | - | ERG25 | -
r_0235: C-3 sterol dehydrogenase (4-methylzymosterol) | NAD + 4beta-methylzymosterol-4alpha-carboxylic acid -> H+ + NADH + CO2 + 3-dehydro-4-methylzymosterol | cytoplasm | - | ERG26 | -
r_0236: C-3 sterol keto reductase (4-methylzymosterol) | H+ + NADPH + 3-dehydro-4-methylzymosterol -> NADP(+) + 4alpha-methylzymosterol | cytoplasm | - | ERG27 | -
r_0238: C-4 methyl sterol oxidase | H+ + NADPH + oxygen + 4alpha-methylzymosterol -> H2O + NADP(+) + zymosterol intermediate 1a | cytoplasm | - | ERG25 | -
r_0239: C-4 methyl sterol oxidase | H+ + NADPH + oxygen + zymosterol intermediate 1a -> 2 H2O + NADP(+) + zymosterol intermediate 1b | cytoplasm | - | ERG25 | -
r_0240: C-4 methyl sterol oxidase | H+ + NADPH + oxygen + zymosterol intermediate 1b -> H2O + NADP(+) + zymosterol intermediate 1c | cytoplasm | - | ERG25 | -
r_0712: lysyl-tRNA synthetase | ATP + L-lysine + tRNA(Lys) -> AMP + diphosphate + Lys-tRNA(Lys) | mitochondrion | - | MSK1 | -
r_0747_1: MIPC synthase | GDP-alpha-D-mannose + inositol-P-ceramide A (C24) -> GDP + mannosylinositol phosphorylceramide A (C24) | Golgi | - | CSG2 and CSH1 | -
r_0747_2: MIPC synthase | GDP-alpha-D-mannose + inositol-P-ceramide A (C24) -> GDP + mannosylinositol phosphorylceramide A (C24) | Golgi | - | CSG2 and SUR1 | -
r_0748_1: MIPC synthase | GDP-alpha-D-mannose + inositol-P-ceramide A (C26) -> GDP + mannosylinositol phosphorylceramide A (C26) | Golgi | - | CSG2 and CSH1 | -
r_0748_2: MIPC synthase | GDP-alpha-D-mannose + inositol-P-ceramide A (C26) -> GDP + mannosylinositol phosphorylceramide A (C26) | Golgi | - | CSG2 and SUR1 | -
r_0749_1: MIPC synthase | GDP-alpha-D-mannose + inositol-P-ceramide B' (C24) -> GDP + mannosylinositol phosphorylceramide B' (C24) | Golgi | - | CSG2 and CSH1 | -
r_0749_2: MIPC synthase | GDP-alpha-D-mannose + inositol-P-ceramide B' (C24) -> GDP + mannosylinositol phosphorylceramide B' (C24) | Golgi | - | CSG2 and SUR1 | -
r_0750_1: MIPC synthase | GDP-alpha-D-mannose + inositol-P-ceramide B' (C26) -> GDP + mannosylinositol phosphorylceramide B' (C26) | Golgi | - | CSG2 and CSH1 | -
r_0750_2: MIPC synthase | GDP-alpha-D-mannose + inositol-P-ceramide B' (C26) -> GDP + mannosylinositol phosphorylceramide B' (C26) | Golgi | - | CSG2 and SUR1 | -
r_0751_1: MIPC synthase | GDP-alpha-D-mannose + inositol-P-ceramide B (C24) -> GDP + mannosylinositol phosphorylceramide B (C24) | Golgi | - | CSG2 and CSH1 | -
r_0751_2: MIPC synthase | GDP-alpha-D-mannose + inositol-P-ceramide B (C24) -> GDP + mannosylinositol phosphorylceramide B (C24) | Golgi | - | CSG2 and SUR1 | -
r_0752_1: MIPC synthase | GDP-alpha-D-mannose + inositol-P-ceramide B (C26) -> GDP + mannosylinositol phosphorylceramide B (C26) | Golgi | - | CSG2 and CSH1 | -
r_0752_2: MIPC synthase | GDP-alpha-D-mannose + inositol-P-ceramide B (C26) -> GDP + mannosylinositol phosphorylceramide B (C26) | Golgi | - | CSG2 and SUR1 | -
r_0753_1: MIPC synthase | GDP-alpha-D-mannose + inositol-P-ceramide C (C24) -> GDP + mannosylinositol phosphorylceramide C (C24) | Golgi | - | CSG2 and CSH1 | -
r_0753_2: MIPC synthase | GDP-alpha-D-mannose + inositol-P-ceramide C (C24) -> GDP + mannosylinositol phosphorylceramide C (C24) | Golgi | - | CSG2 and SUR1 | -
r_0754_1: MIPC synthase | GDP-alpha-D-mannose + inositol-P-ceramide C (C26) -> GDP + mannosylinositol phosphorylceramide C (C26) | Golgi | - | CSG2 and CSH1 | -
r_0754_2: MIPC synthase | GDP-alpha-D-mannose + inositol-P-ceramide C (C26) -> GDP + mannosylinositol phosphorylceramide C (C26) | Golgi | - | CSG2 and SUR1 | -
r_0755_1: MIPC synthase | GDP-alpha-D-mannose + inositol-P-ceramide D (C24) -> GDP + mannosylinositol phosphorylceramide D (C24) | Golgi | - | CSG2 and CSH1 | -
r_0755_2: MIPC synthase | GDP-alpha-D-mannose + inositol-P-ceramide D (C24) -> GDP + mannosylinositol phosphorylceramide D (C24) | Golgi | - | CSG2 and SUR1 | -
r_0756_1: MIPC synthase | GDP-alpha-D-mannose + inositol-P-ceramide D (C26) -> GDP + mannosylinositol phosphorylceramide D (C26) | Golgi | - | CSG2 and CSH1 | -
r_0756_2: MIPC synthase | GDP-alpha-D-mannose + inositol-P-ceramide D (C26) -> GDP + mannosylinositol phosphorylceramide D (C26) | Golgi | - | CSG2 and SUR1 | -
r_0764: NAD diphosphatase | NAD + H2O -> 2 H+ + AMP + NMN | peroxisome | - | NPY1 | -
r_0765_1: NAD kinase | NAD + ATP -> H+ + NADP(+) + ADP | cytoplasm | - | YEF1 | -
r_0765_2: NAD kinase | NAD + ATP -> H+ + NADP(+) + ADP | cytoplasm | - | UTR1 | -
r_0766_1: NAD kinase | NAD + ATP -> H+ + NADP(+) + ADP | mitochondrion | - | YEF1 | -
r_0766_2: NAD kinase | NAD + ATP -> H+ + NADP(+) + ADP | mitochondrion | - | UTR1 | -
r_0766_3: NAD kinase | NAD + ATP -> H+ + NADP(+) + ADP | mitochondrion | - | POS5 | -
r_0767_1: NAD nucleosidase nuclear | H2O + NAD -> H+ + ADP-ribose + nicotinamide | nucleus | - | SIR2 | -
r_0767_2: NAD nucleosidase nuclear | H2O + NAD -> H+ + ADP-ribose + nicotinamide | nucleus | - | HST4 | -
r_0767_3: NAD nucleosidase nuclear | H2O + NAD -> H+ + ADP-ribose + nicotinamide | nucleus | - | HST1 | -
r_0767_4: NAD nucleosidase nuclear | H2O + NAD -> H+ + ADP-ribose + nicotinamide | nucleus | - | HST3 | -
r_0767_5: NAD nucleosidase nuclear | H2O + NAD -> H+ + ADP-ribose + nicotinamide | nucleus | - | HST2 | -
r_0771_1: NADH kinase | NADH + ATP -> H+ + NADPH + ADP | cytoplasm | - | YEF1 | -
r_0771_2: NADH kinase | NADH + ATP -> H+ + NADPH + ADP | cytoplasm | - | UTR1 | -
r_0772_1: NADH kinase mitochondrial | NADH + ATP -> H+ + NADPH + ADP | mitochondrion | - | YEF1 | -
r_0772_2: NADH kinase mitochondrial | NADH + ATP -> H+ + NADPH + ADP | mitochondrion | - | UTR1 | -
r_0772_3: NADH kinase mitochondrial | NADH + ATP -> H+ + NADPH + ADP | mitochondrion | - | POS5 | -
r_0773: NADH:ubiquinone oxidoreductase | H+ + NADH + ubiquinone-6 -> NAD + ubiquinol-6 | mitochondrion | - | NDI1 | -
r_0775: NAPRtase | H+ + nicotinate + PRPP -> diphosphate + nicotinic acid D-ribonucleotide | mitochondrion | - | NPT1 | -
r_0784_1: nicotinamide-nucleotide adenylyltransferase | ATP + H+ + NMN -> diphosphate + NAD | nucleus | - | NMA2 | -
r_0784_2: nicotinamide-nucleotide adenylyltransferase | ATP + H+ + NMN -> diphosphate + NAD | nucleus | - | NMA1 | -
r_0787: nicotinate-nucleotide diphosphorylase (carboxylating) | 2 H+ + PRPP + quinolinate -> CO2 + diphosphate + nicotinic acid D-ribonucleotide | mitochondrion | - | BNA6 | -
r_0788: nucleoside diphosphatase | H2O + ADP -> H+ + phosphate + AMP | cytoplasm | - | YND1 | -
r_0789: nucleoside diphosphatase | H2O + GDP -> H+ + phosphate + GMP | cytoplasm | - | YND1 | -
r_0790: nucleoside diphosphatase | UDP + H2O -> H+ + phosphate + UMP | cytoplasm | - | YND1 | -
r_0791: nucleoside diphosphatase | H2O + UDP -> H+ + phosphate + UMP | Golgi | - | GDA1 | -
r_0800: nucleoside diphosphate kinase | ATP + GDP -> ADP + GTP | cytoplasm | - | YNK1 | -
r_0804_1: nucleoside triphosphatase | H2O + GTP -> H+ + phosphate + GDP | cytoplasm | - | FUN12 | -
r_0804_2: nucleoside triphosphatase | H2O + GTP -> H+ + phosphate + GDP | cytoplasm | - | DNM1 | -
r_0804_3: nucleoside triphosphatase | H2O + GTP -> H+ + phosphate + GDP | cytoplasm | - | YND1 | -
r_0810: nucleoside-diphosphatase (GDP), Golgi | GDP + H2O -> H+ + phosphate + GMP | Golgi | - | GDA1 | -
r_0811: nucleoside-diphosphate kinase (ATP:UDP) | UDP + ATP -> ADP + UTP | cytoplasm | - | YNK1 | -
r_0853: phenylalanyl-tRNA synthetase | ATP + L-phenylalanine + tRNA(Phe) -> AMP + diphosphate + Phe-tRNA(Phe) | mitochondrion | - | MSF1 | -
r_0935: porphobilinogen synthase | 2 5-aminolevulinate -> H+ + 2 H2O + porphobilinogen | cytoplasm | - | HEM2 | -
r_0557: hydroxymethylbilane synthase | H2O + 4 porphobilinogen -> 4 ammonium + preuroporphyrinogen | cytoplasm | - | HEM3 | -
r_1083: uroporphyrinogen-III synthase | preuroporphyrinogen -> H2O + uroporphyrinogen III | cytoplasm | - | HEM4 | -
r_1081: uroporphyrinogen decarboxylase (uroporphyrinogen III) | 4 H+ + uroporphyrinogen III -> 4 CO2 + coproporphyrinogen III | cytoplasm | - | HEM12 | -
r_0304: coproporphyrinogen oxidase (O2 required) | 2 H+ + oxygen + coproporphyrinogen III -> 2 H2O + 2 CO2 + protoporphyrinogen | cytoplasm | - | HEM13 | -
r_0940: proline oxidase (NAD) | FAD + L-proline -> 1-pyrroline-5-carboxylate + FADH2 | mitochondrion | - | PUT1 | -
r_0942: protoporphyrinogen oxidase | 3 oxygen + 2 protoporphyrinogen -> 6 H2O + 2 protoporphyrin | mitochondrion | - | HEM14 | -
r_0436: ferrochelatase | iron(2+) + protoporphyrin -> 2 H+ + ferroheme b | mitochondrion | - | HEM15 | -
r_0531: Heme O synthase | H2O + ferroheme b + farnesyl diphosphate -> diphosphate + heme o | mitochondrion | - | COX10 | -
r_0530_1: heme O monooxygenase | NADH + oxygen + heme o -> H2O + NAD + heme a | mitochondrion | - | COX15 | -
r_0530_2: heme O monooxygenase | NADH + oxygen + heme o -> H2O + NAD + heme a | mitochondrion | - | ARH1 and YAH1 | -
r_4152_1_rvs: Cytochrome c apocytochrome-c-lyase | ferroheme b + Apocytochrome c -> Cytochrome c | mitochondrion | - | CYC3 | -
r_4152_1_fwd: Cytochrome c apocytochrome-c-lyase | Cytochrome c -> ferroheme b + Apocytochrome c | mitochondrion | - | CYC3 | -
r_4152_2_rvs: Cytochrome c apocytochrome-c-lyase | ferroheme b + Apocytochrome c -> Cytochrome c | mitochondrion | - | CYT2 | -
r_4152_2_fwd: Cytochrome c apocytochrome-c-lyase | Cytochrome c -> ferroheme b + Apocytochrome c | mitochondrion | - | CYT2 | -
r_0943: purine-nucleoside phosphorylase | phosphate + nicotinamide ribose -> H+ + nicotinamide + alpha-D-ribose 1-phosphate(2-) | cytoplasm | - | URH1 and MEU1 and PNP1 | -
r_0966: riboflavin kinase | ATP + riboflavin -> H+ + ADP + FMN | mitochondrion | - | FMN1 | -
r_1790: FMN adenylyltransferase | H+ + ATP + FMN -> diphosphate + FAD | mitochondrion | - | FAD1 | -
r_0975_1: ribonucleotide reductase | ADP + TRX1 -> H2O + dADP + TRX1 disulphide | nucleus | - | RNR1 | -
r_0975_2: ribonucleotide reductase | ADP + TRX1 -> H2O + dADP + TRX1 disulphide | nucleus | - | RNR4 | -
r_0975_3: ribonucleotide reductase | ADP + TRX1 -> H2O + dADP + TRX1 disulphide | nucleus | - | RNR3 | -
r_0975_4: ribonucleotide reductase | ADP + TRX1 -> H2O + dADP + TRX1 disulphide | nucleus | - | RNR2 | -
r_0977_1: ribonucleotide reductase | TRX1 + CDP -> H2O + TRX1 disulphide + dCDP | nucleus | - | RNR1 | -
r_0977_2: ribonucleotide reductase | TRX1 + CDP -> H2O + TRX1 disulphide + dCDP | nucleus | - | RNR4 | -
r_0977_3: ribonucleotide reductase | TRX1 + CDP -> H2O + TRX1 disulphide + dCDP | nucleus | - | RNR3 | -
r_0977_4: ribonucleotide reductase | TRX1 + CDP -> H2O + TRX1 disulphide + dCDP | nucleus | - | RNR2 | -
r_0979_1: ribonucleotide reductase | TRX1 + GDP -> H2O + TRX1 disulphide + dGDP | nucleus | - | RNR1 | -
r_0979_2: ribonucleotide reductase | TRX1 + GDP -> H2O + TRX1 disulphide + dGDP | nucleus | - | RNR4 | -
r_0979_3: ribonucleotide reductase | TRX1 + GDP -> H2O + TRX1 disulphide + dGDP | nucleus | - | RNR3 | -
r_0979_4: ribonucleotide reductase | TRX1 + GDP -> H2O + TRX1 disulphide + dGDP | nucleus | - | RNR2 | -
r_0983: ribosylnicotinamide kinase | ATP + nicotinamide ribose -> H+ + ADP + NMN | cytoplasm | - | NRK1 | -
r_0783_1: nicotinamide-nucleotide adenylyltransferase | H+ + ATP + NMN -> NAD + diphosphate | cytoplasm | - | POF1 | -
r_0783_2: nicotinamide-nucleotide adenylyltransferase | H+ + ATP + NMN -> NAD + diphosphate | cytoplasm | - | NMA1 | -
r_1010: squalene epoxidase (NAD) | H+ + oxygen + NADH + squalene -> H2O + (S)-2,3-epoxysqualene + NAD | endoplasmic reticulum | - | ERG1 | -
r_1011: squalene epoxidase (NADP) | H+ + NADPH + oxygen + squalene -> NADP(+) + H2O + (S)-2,3-epoxysqualene | endoplasmic reticulum | - | ERG1 | -
r_1024: sucrose hydrolyzing enxyme | H2O + sucrose -> D-glucose + D-fructose | extracellular | - | SUC2 | -
r_1032: thiamin diphosphatase | 2 H2O + TDP -> 2 phosphate + H+ + thiamine | extracellular | - | PHO3 | -
r_1033: thiamin phosphatase | H2O + TMP -> phosphate + thiamine | extracellular | - | PHO3 | -
r_1037_1: thioredoxin | TRX1 + hydrogen peroxide -> 2 H2O + TRX1 disulphide | nucleus | - | TRX2 and DOT5 | -
r_1037_2: thioredoxin | TRX1 + hydrogen peroxide -> 2 H2O + TRX1 disulphide | nucleus | - | DOT5 and TRX1 | -
r_1043: threonyl-tRNA synthetase | ATP + L-threonine + tRNA(Thr) -> AMP + diphosphate + Thr-tRNA(Thr) | mitochondrion | - | MST1 | -
r_1047: trans-pentaprenyltranstransferase | isopentenyl diphosphate + pentaprenyl diphosphate -> diphosphate + hexaprenyl diphosphate | mitochondrion | - | COQ1 | -
r_1058: tryptophanyl-tRNA synthetase | ATP + L-tryptophan + tRNA(Trp) -> AMP + diphosphate + Trp-tRNA(Trp) | mitochondrion | - | MSW1 | -
r_1067: tyrosyl-tRNA synthetase | ATP + L-tyrosine + tRNA(Tyr) -> AMP + diphosphate + Tyr-tRNA(Tyr) | mitochondrion | - | MSY1 | -
r_1073: UMP kinase | ATP + UMP -> ADP + UDP | nucleus | - | URA6 | -
r_1080: uridylate kinase (dUMP) | ATP + dUMP -> ADP + dUDP | nucleus | - | URA6 | -
r_1093: xylose reductase | H+ + NADPH + D-xylose -> NADP(+) + xylitol | cytoplasm | - | GRE3 | -
r_1613: 5'-nucleotidase (AMP) | H2O + AMP -> phosphate + adenosine | cytoplasm | - | - | -
r_1624: 5-formyltetrahydrofolate:10-formyltetrahydrofolate isomerase | H2O + ATP + 5-formyltetrahydrofolic acid -> H+ + phosphate + ADP + 10-formyl-THF | cytoplasm | - | FAU1 | -
r_1664: bicarbonate formation | H2O + CO2 <-> H+ + bicarbonate | mitochondrion | - | - | -
r_4662: threonylcarbamoyladenylate synthase in mitochondrion | ATP + bicarbonate + L-threonine -> H2O + diphosphate + TC-AMP | mitochondrion | - | - | -
r_1665: bicarbonate formation | H2O + CO2 <-> H+ + bicarbonate | nucleus | - | - | -
r_1667_fwd: bicarbonate formation | H2O + CO2 -> H+ + bicarbonate | cytoplasm | - | NCE103 | -
r_1667_rvs: bicarbonate formation | H+ + bicarbonate -> H2O + CO2 | cytoplasm | - | NCE103 | -
r_1668: bicarbonate formation | H2O + CO2 <-> H+ + bicarbonate | extracellular | - | - | -
r_1690: CMP nucleosidase | H2O + CMP -> cytosine + ribose-5-phosphate | cytoplasm | - | - | -
r_0318: cytosine deaminase | H+ + H2O + cytosine -> ammonium + uracil | cytoplasm | - | FCY1 | -
r_1703: cytidylate kinase (CMP) | CMP + ATP -> ADP + CDP | cytoplasm | - | - | -
r_1722: ATP deamination | H+ + H2O + ATP -> ammonium + ITP | cytoplasm | - | - | -
r_0807: nucleoside triphosphatase | H2O + ITP -> H+ + phosphate + IDP | cytoplasm | - | YND1 | -
r_0793: nucleoside diphosphatase | H2O + IDP -> H+ + phosphate + IMP | cytoplasm | - | YND1 | -
r_0801: nucleoside diphosphate kinase | ATP + IDP -> ADP + ITP | cytoplasm | - | YNK1 | -
r_1724: ADP deamination | H+ + H2O + ADP -> ammonium + IDP | cytoplasm | - | - | -
r_2464: PS decarboxylase (1-16:0, 2-16:1), mitochondrial membrane | H+ + phosphatidyl-L-serine (1-16:0, 2-16:1) -> CO2 + phosphatidylethanolamine (1-16:0, 2-16:1) | mitochondrial membrane | - | PSD1 | -
r_2465: PS decarboxylase (1-16:1, 2-16:1), mitochondrial membrane | H+ + phosphatidyl-L-serine (1-16:1, 2-16:1) -> CO2 + phosphatidylethanolamine (1-16:1, 2-16:1) | mitochondrial membrane | - | PSD1 | -
r_2466: PS decarboxylase (1-18:0, 2-16:1), mitochondrial membrane | H+ + phosphatidyl-L-serine (1-18:0, 2-16:1) -> CO2 + phosphatidylethanolamine (1-18:0, 2-16:1) | mitochondrial membrane | - | PSD1 | -
r_2467: PS decarboxylase (1-18:1, 2-16:1), mitochondrial membrane | H+ + phosphatidyl-L-serine (1-18:1, 2-16:1) -> CO2 + phosphatidylethanolamine (1-18:1, 2-16:1) | mitochondrial membrane | - | PSD1 | -
r_2468: PS decarboxylase (1-16:0, 2-18:1), mitochondrial membrane | H+ + phosphatidyl-L-serine (1-16:0, 2-18:1) -> CO2 + phosphatidylethanolamine (1-16:0, 2-18:1) | mitochondrial membrane | - | PSD1 | -
r_2469: PS decarboxylase (1-16:1, 2-18:1), mitochondrial membrane | H+ + phosphatidyl-L-serine (1-16:1, 2-18:1) -> CO2 + phosphatidylethanolamine (1-16:1, 2-18:1) | mitochondrial membrane | - | PSD1 | -
r_2470: PS decarboxylase (1-18:0, 2-18:1), mitochondrial membrane | H+ + phosphatidyl-L-serine (1-18:0, 2-18:1) -> CO2 + phosphatidylethanolamine (1-18:0, 2-18:1) | mitochondrial membrane | - | PSD1 | -
r_2471: PS decarboxylase (1-18:1, 2-18:1), mitochondrial membrane | H+ + phosphatidyl-L-serine (1-18:1, 2-18:1) -> CO2 + phosphatidylethanolamine (1-18:1, 2-18:1) | mitochondrial membrane | - | PSD1 | -
r_2472: PS decarboxylase (1-16:0, 2-16:1), Golgi membrane | phosphatidyl-L-serine (1-16:0, 2-16:1) + H+ -> CO2 + phosphatidylethanolamine (1-16:0, 2-16:1) | Golgi membrane | - | PSD2 | -
r_2473: PS decarboxylase (1-16:1, 2-16:1), Golgi membrane | H+ + phosphatidyl-L-serine (1-16:1, 2-16:1) -> CO2 + phosphatidylethanolamine (1-16:1, 2-16:1) | Golgi membrane | - | PSD2 | -
r_2474: PS decarboxylase (1-18:0, 2-16:1), Golgi membrane | H+ + phosphatidyl-L-serine (1-18:0, 2-16:1) -> CO2 + phosphatidylethanolamine (1-18:0, 2-16:1) | Golgi membrane | - | PSD2 | -
r_2475: PS decarboxylase (1-18:1, 2-16:1), Golgi membrane | H+ + phosphatidyl-L-serine (1-18:1, 2-16:1) -> CO2 + phosphatidylethanolamine (1-18:1, 2-16:1) | Golgi membrane | - | PSD2 | -
r_2476: PS decarboxylase (1-16:0, 2-18:1), Golgi membrane | H+ + phosphatidyl-L-serine (1-16:0, 2-18:1) -> CO2 + phosphatidylethanolamine (1-16:0, 2-18:1) | Golgi membrane | - | PSD2 | -
r_2477: PS decarboxylase (1-16:1, 2-18:1), Golgi membrane | H+ + phosphatidyl-L-serine (1-16:1, 2-18:1) -> CO2 + phosphatidylethanolamine (1-16:1, 2-18:1) | Golgi membrane | - | PSD2 | -
r_2478: PS decarboxylase (1-18:0, 2-18:1), Golgi membrane | H+ + phosphatidyl-L-serine (1-18:0, 2-18:1) -> CO2 + phosphatidylethanolamine (1-18:0, 2-18:1) | Golgi membrane | - | PSD2 | -
r_2479: PS decarboxylase (1-18:1, 2-18:1), Golgi membrane | H+ + phosphatidyl-L-serine (1-18:1, 2-18:1) -> CO2 + phosphatidylethanolamine (1-18:1, 2-18:1) | Golgi membrane | - | PSD2 | -
r_2480: PS decarboxylase (1-16:0, 2-16:1), vacuolar membrane | phosphatidyl-L-serine (1-16:0, 2-16:1) + H+ -> CO2 + phosphatidylethanolamine (1-16:0, 2-16:1) | vacuolar membrane | - | PSD2 | -
r_2481: PS decarboxylase (1-16:1, 2-16:1), vacuolar membrane | H+ + phosphatidyl-L-serine (1-16:1, 2-16:1) -> CO2 + phosphatidylethanolamine (1-16:1, 2-16:1) | vacuolar membrane | - | PSD2 | -
r_2482: PS decarboxylase (1-18:0, 2-16:1), vacuolar membrane | H+ + phosphatidyl-L-serine (1-18:0, 2-16:1) -> CO2 + phosphatidylethanolamine (1-18:0, 2-16:1) | vacuolar membrane | - | PSD2 | -
r_2483: PS decarboxylase (1-18:1, 2-16:1), vacuolar membrane | H+ + phosphatidyl-L-serine (1-18:1, 2-16:1) -> CO2 + phosphatidylethanolamine (1-18:1, 2-16:1) | vacuolar membrane | - | PSD2 | -
r_2484: PS decarboxylase (1-16:0, 2-18:1), vacuolar membrane | H+ + phosphatidyl-L-serine (1-16:0, 2-18:1) -> CO2 + phosphatidylethanolamine (1-16:0, 2-18:1) | vacuolar membrane | - | PSD2 | -
r_2485: PS decarboxylase (1-16:1, 2-18:1), vacuolar membrane | H+ + phosphatidyl-L-serine (1-16:1, 2-18:1) -> CO2 + phosphatidylethanolamine (1-16:1, 2-18:1) | vacuolar membrane | - | PSD2 | -
r_2486: PS decarboxylase (1-18:0, 2-18:1), vacuolar membrane | H+ + phosphatidyl-L-serine (1-18:0, 2-18:1) -> CO2 + phosphatidylethanolamine (1-18:0, 2-18:1) | vacuolar membrane | - | PSD2 | -
r_2487: PS decarboxylase (1-18:1, 2-18:1), vacuolar membrane | H+ + phosphatidyl-L-serine (1-18:1, 2-18:1) -> CO2 + phosphatidylethanolamine (1-18:1, 2-18:1) | vacuolar membrane | - | PSD2 | -
r_2828: phosphatidylinositol 4-kinase (1-16:0, 2-16:1), vacuolar membrane | 1-phosphatidyl-1D-myo-inositol (1-16:0, 2-16:1) + ATP -> H+ + ADP + 1-phosphatidyl-1D-myo-inositol 4-phosphate (1-16:0, 2-16:1) | vacuolar membrane | - | LSB6 | -
r_2829: phosphatidylinositol 4-kinase (1-16:1, 2-16:1), vacuolar membrane | ATP + 1-phosphatidyl-1D-myo-inositol (1-16:1, 2-16:1) -> H+ + ADP + 1-phosphatidyl-1D-myo-inositol 4-phosphate (1-16:1, 2-16:1) | vacuolar membrane | - | LSB6 | -
r_2830: phosphatidylinositol 4-kinase (1-18:0, 2-16:1), vacuolar membrane | ATP + 1-phosphatidyl-1D-myo-inositol (1-18:0, 2-16:1) -> H+ + ADP + 1-phosphatidyl-1D-myo-inositol 4-phosphate (1-18:0, 2-16:1) | vacuolar membrane | - | LSB6 | -
r_2831: phosphatidylinositol 4-kinase (1-18:1, 2-16:1), vacuolar membrane | ATP + 1-phosphatidyl-1D-myo-inositol (1-18:1, 2-16:1) -> H+ + ADP + 1-phosphatidyl-1D-myo-inositol 4-phosphate (1-18:1, 2-16:1) | vacuolar membrane | - | LSB6 | -
r_2832: phosphatidylinositol 4-kinase (1-16:0, 2-18:1), vacuolar membrane | ATP + 1-phosphatidyl-1D-myo-inositol (1-16:0, 2-18:1) -> H+ + ADP + 1-phosphatidyl-1D-myo-inositol 4-phosphate (1-16:0, 2-18:1) | vacuolar membrane | - | LSB6 | -
r_2833: phosphatidylinositol 4-kinase (1-16:1, 2-18:1), vacuolar membrane | ATP + 1-phosphatidyl-1D-myo-inositol (1-16:1, 2-18:1) -> H+ + ADP + 1-phosphatidyl-1D-myo-inositol 4-phosphate (1-16:1, 2-18:1) | vacuolar membrane | - | LSB6 | -
r_2834: phosphatidylinositol 4-kinase (1-18:0, 2-18:1), vacuolar membrane | ATP + 1-phosphatidyl-1D-myo-inositol (1-18:0, 2-18:1) -> H+ + ADP + 1-phosphatidyl-1D-myo-inositol 4-phosphate (1-18:0, 2-18:1) | vacuolar membrane | - | LSB6 | -
r_2835: phosphatidylinositol 4-kinase (1-18:1, 2-18:1), vacuolar membrane | ATP + 1-phosphatidyl-1D-myo-inositol (1-18:1, 2-18:1) -> H+ + ADP + 1-phosphatidyl-1D-myo-inositol 4-phosphate (1-18:1, 2-18:1) | vacuolar membrane | - | LSB6 | -
r_2844: phosphatidylinositol 4-kinase (1-16:0, 2-16:1), nucleus | ATP + 1-phosphatidyl-1D-myo-inositol (1-16:0, 2-16:1) -> H+ + ADP + 1-phosphatidyl-1D-myo-inositol 4-phosphate (1-16:0, 2-16:1) | nucleus | - | PIK1 | -
r_2860: PI 4-P 5-kinase (1-16:0, 2-16:1), nucleus | ATP + 1-phosphatidyl-1D-myo-inositol 4-phosphate (1-16:0, 2-16:1) -> H+ + ADP + 1-phosphatidyl-1D-myo-inositol 4,5-bisphosphate (1-16:0, 2-16:1) | nucleus | - | MSS4 | -
r_3090: PI 4,5-P2 phospholipase C (1-16:0, 2-16:1), nucleus | H2O + 1-phosphatidyl-1D-myo-inositol 4,5-bisphosphate (1-16:0, 2-16:1) -> H+ + 1D-myo-inositol 1,4,5-trisphosphate + diglyceride (1-16:0, 2-16:1) | nucleus | - | PLC1 | -
r_0574: inositol-1,4,5-triphosphate 6-kinase, nucleus | ATP + H+ + 1D-myo-inositol 1,4,5-trisphosphate -> ADP + 1D-myo-inositol 1,4,5,6-tetrakisphosphate | nucleus | - | ARG82 | -
r_0573: inositol-1,4,5,6- tetrakisphosphate 3-kinase, nucleus | ATP + H+ + 1D-myo-inositol 1,4,5,6-tetrakisphosphate -> ADP + myo-inositol 1,3,4,5,6-pentakisphosphate | nucleus | - | ARG82 | -
r_0571: inositol-1,3,4,5,6-pentakisphosphate 2-kinase | ATP + H+ + myo-inositol 1,3,4,5,6-pentakisphosphate -> ADP + myo-inositol hexakisphosphate | nucleus | - | IPK1 | -
r_0575: inositol-1,4,5-trisphosphate 3-kinase, nucleus | ATP + H+ + 1D-myo-inositol 1,4,5-trisphosphate -> ADP + 1D-myo-inositol 1,3,4,5-tetrakisphosphate | nucleus | - | ARG82 | -
r_0572: inositol-1,3,4,5-triphosphate 6-kinase, nucleus | ATP + H+ + 1D-myo-inositol 1,3,4,5-tetrakisphosphate -> ADP + myo-inositol 1,3,4,5,6-pentakisphosphate | nucleus | - | ARG82 | -
r_2845: phosphatidylinositol 4-kinase (1-16:1, 2-16:1), nucleus | ATP + 1-phosphatidyl-1D-myo-inositol (1-16:1, 2-16:1) -> H+ + ADP + 1-phosphatidyl-1D-myo-inositol 4-phosphate (1-16:1, 2-16:1) | nucleus | - | PIK1 | -
r_2861: PI 4-P 5-kinase (1-16:1, 2-16:1), nucleus | ATP + 1-phosphatidyl-1D-myo-inositol 4-phosphate (1-16:1, 2-16:1) -> H+ + ADP + 1-phosphatidyl-1D-myo-inositol 4,5-bisphosphate (1-16:1, 2-16:1) | nucleus | - | MSS4 | -
r_3091: PI 4,5-P2 phospholipase C (1-16:1, 2-16:1), nucleus | H2O + 1-phosphatidyl-1D-myo-inositol 4,5-bisphosphate (1-16:1, 2-16:1) -> H+ + 1D-myo-inositol 1,4,5-trisphosphate + diglyceride (1-16:1, 2-16:1) | nucleus | - | PLC1 | -
r_2846: phosphatidylinositol 4-kinase (1-18:0, 2-16:1), nucleus | ATP + 1-phosphatidyl-1D-myo-inositol (1-18:0, 2-16:1) -> H+ + ADP + 1-phosphatidyl-1D-myo-inositol 4-phosphate (1-18:0, 2-16:1) | nucleus | - | PIK1 | -
r_2862: PI 4-P 5-kinase (1-18:0, 2-16:1), nucleus | ATP + 1-phosphatidyl-1D-myo-inositol 4-phosphate (1-18:0, 2-16:1) -> H+ + ADP + 1-phosphatidyl-1D-myo-inositol 4,5-bisphosphate (1-18:0, 2-16:1) | nucleus | - | MSS4 | -